A KEGG organism pathway
Organism: Micavibrio aeruginosavorus EPB (Prokaryotes > Bacteria > Bdellovibrionota > Micavibrio)
Derived from the reference map by orthology, which does not show that the pathway is active here.
Only part of this genome's gene assignments is listed here.

[Reaction sequence 1]
Step 1: GDP-mannose => GDP-4-dehydro-6-deoxy-D-mannose. GDP-mannose <=> GDP-4-dehydro-6-deoxy-D-mannose + H2O (R00888, EC 4.2.1.47). Catalysed by GDPmannose 4,6-dehydratase: A11S_473.
Step 2: GDP-4-dehydro-6-deoxy-D-mannose => GDP-L-fucose. GDP-L-fucose + NADP+ <=> GDP-4-dehydro-6-deoxy-D-mannose + NADPH + H+ (R05692, EC 1.1.1.271). Catalysed by GDP-L-fucose synthase: A11S_474.

[Reaction sequence 2 (genes listed for only part of it)]
Step 1: UDP-N-acetyl-alpha-D-glucosamine => UDP-N-acetyl-2-amino-2-deoxy-D-glucuronate. UDP-N-acetyl-alpha-D-glucosamine + 2 NAD+ + H2O <=> UDP-N-acetyl-2-amino-2-deoxy-D-glucuronate + 2 NADH + 2 H+ (R00421, EC 1.1.1.136). Catalysed by UDP-N-acetyl-D-glucosamine dehydrogenase: A11S_299.
Step 2: UDP-N-acetyl-2-amino-2-deoxy-D-glucuronate => UDP-2-acetamido-2-deoxy-alpha-D-ribo-hex-3-uluronate. Reaction R10140.
Step 3: UDP-2-acetamido-2-deoxy-alpha-D-ribo-hex-3-uluronate => UDP-2-acetamido-3-amino-2,3-dideoxy-alpha-D-glucuronate. UDP-2-acetamido-2-deoxy-alpha-D-ribo-hex-3-uluronate + L-Glutamate <=> UDP-2-acetamido-3-amino-2,3-dideoxy-alpha-D-glucuronate + 2-Oxoglutarate (R10141, EC 2.6.1.98). Catalysed by UDP-2-acetamido-2-deoxy-ribo-hexuluronate aminotransferase: A11S_301.
Step 4: UDP-2-acetamido-3-amino-2,3-dideoxy-alpha-D-glucuronate => UDP-2,3-diacetamido-2,3-dideoxy-alpha-D-glucuronate. Acetyl-CoA + UDP-2-acetamido-3-amino-2,3-dideoxy-alpha-D-glucuronate <=> CoA + UDP-2,3-diacetamido-2,3-dideoxy-alpha-D-glucuronate (R10100, EC 2.3.1.201). Catalysed by UDP-2-acetamido-3-amino-2,3-dideoxy-glucuronate N-acetyltransferase: A11S_300.
Step 5: UDP-2,3-diacetamido-2,3-dideoxy-alpha-D-glucuronate <=> UDP-2,3-diacetamido-2,3-dideoxy-alpha-D-mannuronate (R09600, EC 5.1.3.23). Catalysed by UDP-GlcNAc3NAcA epimerase: A11S_979.

[Reaction sequence 3 (genes listed for only part of it)]
Step 1: D-Ribulose 5-phosphate <=> D-Arabinose 5-phosphate. D-Arabinose 5-phosphate <=> D-Ribulose 5-phosphate (R01530, EC 5.3.1.13). Catalysed by arabinose-5-phosphate isomerase: A11S_162.
Step 2: D-Arabinose 5-phosphate => 3-Deoxy-D-manno-octulosonate 8-phosphate. 3-Deoxy-D-manno-octulosonate 8-phosphate + Orthophosphate <=> Phosphoenolpyruvate + D-Arabinose 5-phosphate + H2O (R03254, EC 2.5.1.55). Catalysed by 2-dehydro-3-deoxyphosphooctonate aldolase (KDO 8-P synthase): A11S_1243.
Step 3: 3-Deoxy-D-manno-octulosonate 8-phosphate => 3-Deoxy-D-manno-octulosonate. Reaction R03350.
Step 4: 3-Deoxy-D-manno-octulosonate => CMP-3-deoxy-D-manno-octulosonate. CTP + 3-Deoxy-D-manno-octulosonate <=> Diphosphate + CMP-3-deoxy-D-manno-octulosonate (R03351, EC 2.7.7.38). Catalysed by 3-deoxy-manno-octulosonate cytidylyltransferase (CMP-KDO synthetase): A11S_653.

[Reaction sequence 4 (genes listed for only part of it)]
Step 1: Sedoheptulose 7-phosphate => D-glycero-beta-D-manno-Heptose 7-phosphate. Reaction R05645.
Step 2: D-glycero-beta-D-manno-Heptose 7-phosphate => D-glycero-beta-D-manno-Heptose 1,7-bisphosphate. ATP + D-glycero-beta-D-manno-Heptose 7-phosphate <=> ADP + D-glycero-beta-D-manno-Heptose 1,7-bisphosphate (R05646, EC 2.7.1.167). Catalysed by D-beta-D-heptose 7-phosphate kinase / D-beta-D-heptose 1-phosphate adenosyltransferase: A11S_2293.
Step 3: D-glycero-beta-D-manno-Heptose 1,7-bisphosphate => D-glycero-beta-D-manno-Heptose 1-phosphate. Reaction R05647.
Step 4: D-glycero-beta-D-manno-Heptose 1-phosphate => ADP-D-glycero-beta-D-manno-heptose. ATP + D-glycero-beta-D-manno-Heptose 1-phosphate <=> Diphosphate + ADP-D-glycero-beta-D-manno-heptose (R05644, EC 2.7.7.70). Catalysed by D-beta-D-heptose 7-phosphate kinase / D-beta-D-heptose 1-phosphate adenosyltransferase: A11S_2293.
Step 5: ADP-D-glycero-beta-D-manno-heptose <=> ADP-L-glycero-beta-D-manno-heptose (R05176, EC 5.1.3.20). Catalysed by ADP-L-glycero-D-manno-heptose 6-epimerase: A11S_895.

[Further reactions]
  dTDP-glucose => dTDP-4-oxo-6-deoxy-D-glucose. dTDP-glucose <=> dTDP-4-oxo-6-deoxy-D-glucose + H2O (R06513, EC 4.2.1.46). Catalysed by dTDP-glucose 4,6-dehydratase: A11S_953.
  D-Mannose 1-phosphate <=> GDP-mannose. GTP + D-Mannose 1-phosphate <=> Diphosphate + GDP-mannose (R00885, EC 2.7.7.13). Catalysed by mannose-1-phosphate guanylyltransferase / mannose-6-phosphate isomerase: A11S_475.
  D-Glucose 1-phosphate <=> UDP-glucose. UTP + D-Glucose 1-phosphate <=> Diphosphate + UDP-glucose (R00289, EC 2.7.7.9). Catalysed by UTP--glucose-1-phosphate uridylyltransferase: A11S_631.
  N-Acetyl-alpha-D-glucosamine 1-phosphate => UDP-N-acetyl-alpha-D-glucosamine. UTP + N-Acetyl-alpha-D-glucosamine 1-phosphate <=> Diphosphate + UDP-N-acetyl-alpha-D-glucosamine (R00416, EC 2.7.7.23). Catalysed by bifunctional UDP-N-acetylglucosamine pyrophosphorylase / glucosamine-1-phosphate N-acetyltransferase: A11S_2334.

This pathway is O-Antigen nucleotide sugar biosynthesis - Micavibrio aeruginosavorus EPB.
KEGG pathway man00541
Class: Metabolism > Glycan biosynthesis and metabolism

[Modules complete in this genome]
  GDP-L-Fuc biosynthesis, GDP-Man => GDP-L-Fuc (M01016)
